One subsystem of AGORA2 Salmonella enterica subsp enterica serovar Heidelberg str B182, a genome-scale metabolic model of Salmonella enterica subsp enterica serovar Heidelberg str B182, version 2.01: 16 reactions and 37 genes.

1. S Propane 1 2 diol dehydratase, EC 4.2.1.28
   (S)-propane-1,2-diol => H2O + Propanal  (cytosol)
   Genes: (SU5_RS14055 or WP_001256899.1) or (WP_001090597.1 or SU5_RS14065) or (WP_000405051.1 or SU5_RS14060)

2. 2-Hydroxybutyrate:NAD+ Oxidoreductase, EC 1.1.1.27
   2-Hydroxybutyrate + NAD+ <=> 2-Oxobutanoate + H+ + NADH  (cytosol)
   Genes: SU5_RS22040

3. 2-Oxobutanoate formate lyase, EC 2.3.1.54
   2-Oxobutanoate + CoA => Formate + Propanoyl-CoA  (cytosol)
   Genes: (SU5_RS08100 or SU5_RS08575 or SU5_RS19810) or SU5_RS19810

4. 2-Methylcitrate Synthase, EC 2.3.3.5
   H2O + Oxaloacetate + Propanoyl-CoA => 2-methylcitrate(3-) + CoA + H+  (cytosol)
   Genes: (SU5_RS05720 or WP_000132748.1) or SU5_RS01465

5. 2-methylcitrate dehydratase, EC 4.2.1.79
   2-methylcitrate(3-) => (Z)-but-2-ene-1,2,3-tricarboxylate + H2O  (cytosol)
   Genes: WP_001272698.1 or SU5_RS05725

6. 2-methylisocitrate dehydratase, EC 4.2.1.99
   (Z)-but-2-ene-1,2,3-tricarboxylate + H2O => (2S,3R)-3-hydroxybutane-1,2,3-tricarboxylate  (cytosol)

7. methylisocitrate lyase, EC 4.1.3.30
   (2S,3R)-3-hydroxybutane-1,2,3-tricarboxylate <=> Pyruvate + Succinate  (cytosol)
   Genes: SU5_RS05715 or WP_000052218.1

8. Malonyl CoA pyruvate carboxytransferase
   Malonyl-CoA + Pyruvate <=> Acetyl-CoA + Oxaloacetate  (cytosol)
   Genes: SU5_RS02795

9. S 2 Methyl 3 oxopropanoyl CoA pyruvate carboxyltransferase
   (S)-methylmalonyl-CoA(5-) + Pyruvate <=> Oxaloacetate + Propanoyl-CoA  (cytosol)
   Genes: SU5_RS02795

10. Phosphate acetyltransferase, EC 2.3.1.8
   phosphate + Propanoyl-CoA => CoA + Propanoyl phosphate  (cytosol)
   Genes: WP_000086692.1 or SU5_RS15550 or WP_000582915.1

11. Propionate kinase, EC 2.7.2.1
   ADP + Propanoyl phosphate <=> ATP + Propionate  (cytosol)
   Genes: (SU5_RS15545 or WP_000095689.1 or SU5_RS19815) or (WP_001001855.1 or SU5_RS19815 or WP_000120647.1) or SU5_RS14140 or (WP_000120647.1 or WP_001001855.1 or SU5_RS19815)

12. Acetate Coenzyme A Ligase (ADP-Forming), EC 6.2.1.13
   ATP + CoA + Propionate => ADP + phosphate + Propanoyl-CoA  (cytosol)
   Genes: (SU5_RS01935 or WP_000083877.1) and (WP_000010202.1 or SU5_RS05730)

13. Acetyl Coenzyme A Synthase (Propionate), EC 6.2.1.17
   ATP + CoA + Propionate => AMP + Propanoyl-CoA + Diphosphate  (cytosol)
   Genes: WP_000010202.1 or SU5_RS05730

14. 3-Hydroxypropionate Dehydrogenase, EC 1.1.1.59
   3-hydroxypropionate + NAD+ <=> H+ + 3-oxopropanoate + NADH  (cytosol)
   Genes: SU5_RS11365

15. 3-Oxopropanoate:NADP+ oxidoreductase (decarboxylating, CoA-acetylating)
   CoA + 3-oxopropanoate + NADP+ <=> H+ + Malonyl-CoA + NADPH  (cytosol)
   Genes: SU5_RS21260 or WP_001289138.1 or WP_000799940.1

16. Acetoacetyl Coenzyme A:Acetate Coa-Transferase, EC 6.2.1.16
   Acetoacetate + ATP + CoA => Acetoacetyl-CoA + AMP + Diphosphate  (cytosol)
   Genes: (SU5_RS12925 or WP_000758418.1) and unknown gene

Subsystem: Propanoate metabolism